Cardiolipin Biosynthesis CL(16:0/20:4(5Z,8Z,11Z,14Z)/18:1(9Z)/18:4(6Z,9Z,12Z,15Z)) (SMP0207427)

Organism: Homo sapiens
Category: Metabolite Pathway / Metabolic

Summary
Cardiolipin (CL) is an important component of the inner mitochondrial membrane where it constitutes about 20% of the total lipid composition. It is essential for the optimal function of numerous enzymes that are involved in mitochondrial energy metabolism (Wikipedia). Cardiolipin biosynthesis occurs mainly in the mitochondria, but there also exists an alternative synthesis route for CDP-diacylglycerol that takes place in the endoplasmic reticulum. This second route may supplement this pathway. All membrane-localized enzymes are coloured dark green in the image. First, dihydroxyacetone phosphate (or glycerone phosphate) from glycolysis is used by the cytosolic enzyme glycerol-3-phosphate dehydrogenase [NAD(+)] to synthesize sn-glycerol 3-phosphate. Second, the mitochondrial outer membrane enzyme glycerol-3-phosphate acyltransferase esterifies an acyl-group to the sn-1 position of sn-glycerol 3-phosphate to form 1-acyl-sn-glycerol 3-phosphate (lysophosphatidic acid or LPA). Third, the enzyme 1-acyl-sn-glycerol-3-phosphate acyltransferase converts LPA into phosphatidic acid (PA or 1,2-diacyl-sn-glycerol 3-phosphate) by esterifying an acyl-group to the sn-2 position of the glycerol backbone. PA is then transferred to the inner mitochondrial membrane to continue cardiolipin synthesis. Fourth, magnesium-dependent phosphatidate cytidylyltransferase catalyzes the conversion of PA into CDP-diacylglycerol. Fifth, CDP-diacylglycerol--glycerol-3-phosphate 3-phosphatidyltransferase synthesizes phosphatidylglycerophosphate (PGP). Sixth, phosphatidylglycerophosphatase and protein-tyrosine phosphatase dephosphorylates PGP to form phosphatidylglycerol (PG). Last, cardiolipin synthase catalyzes the synthesis of cardiolipin by transferring a phosphatidyl group from a second CDP-diacylglycerol to PG. It requires a divalent metal cation cofactor.

Reactions among these elements
1. Dihydroxyacetone phosphate + NADH => Glycerol 3-phosphate + NAD; catalyst: Glycerol-3-phosphate dehydrogenase [NAD(+)], cytoplasmic (GPD1)
2. LysoPA(16:0/0:0) + Arachidonyl-CoA => PA(16:0/20:4(5Z,8Z,11Z,14Z)) + Coenzyme A; catalyst: 1-Acyl-sn-glycerol-3-phosphate acyltransferase epsilon (AGPAT5)
3. Cytidine triphosphate + PA(16:0/20:4(5Z,8Z,11Z,14Z)) => Pyrophosphate + CDP-DG(16:0/20:4(5Z,8Z,11Z,14Z)); catalyst: Phosphatidate cytidylyltransferase 2 (CDS2)
4. CDP-DG(16:0/20:4(5Z,8Z,11Z,14Z)) + Glycerol 3-phosphate => PGP(16:0/20:4(5Z,8Z,11Z,14Z)) + Cytidine monophosphate; catalyst: CDP-diacylglycerol--glycerol-3-phosphate 3-phosphatidyltransferase, mitochondrial (PGS1)

Proteins
Glycerol-3-phosphate dehydrogenase [NAD(+)], cytoplasmic (GPD1, P21695); 1-Acyl-sn-glycerol-3-phosphate acyltransferase epsilon (AGPAT5, Q9NUQ2); Phosphatidate cytidylyltransferase 2 (CDS2, O95674); CDP-diacylglycerol--glycerol-3-phosphate 3-phosphatidyltransferase, mitochondrial (PGS1, Q32NB8); Phosphatidylglycerophosphatase and protein-tyrosine phosphatase 1 (PTPMT1, Q8WUK0); Cardiolipin synthase (CRLS1, Q9UJA2); Glycerol-3-phosphate acyltransferase

Genes in the diagram
GPAM

Metabolites
Arachidonyl-CoA; CDP-DG(16:0/20:4(5Z,8Z,11Z,14Z)); Coenzyme A; Cytidine monophosphate; Cytidine triphosphate; Dihydroxyacetone phosphate; Glycerol 3-phosphate; Hydrogen Ion; LysoPA(16:0/0:0); NAD; NADH; PA(16:0/20:4(5Z,8Z,11Z,14Z)); PG(16:0/16:0); PGP(16:0/20:4(5Z,8Z,11Z,14Z)); Phosphate; Pyrophosphate; Water

References
PMID 16678169, PMID 21173190, PMID 22409430, PMID 18238778, PMID 16460752, PMID 24549054, PMID 7772607, PMID 14702039, PMID 17974005